Cardiolipin Biosynthesis CL(18:1(11Z)/18:1(11Z)/18:2(9Z,12Z)/20:4(8Z,11Z,14Z,17Z)) (SMP0099563, PW100586)

Organism: Drosophila melanogaster
Category: Metabolite Pathway / Metabolic

Reactions and transport:
1. NADH + Dihydroxyacetone phosphate + Hydrogen Ion => NAD + Glycerol 3-phosphate; catalyst: Glycerol-3-phosphate dehydrogenase [NAD(+)], cytoplasmic (Gpdh)
2. Glycerol 3-phosphate + cis-Vaccenoyl-CoA => Coenzyme A + LPA(18:1(11Z)/0:0); catalyst: BcDNA.GH07066 (mino)
3. LPA(18:1(11Z)/0:0) + cis-Vaccenoyl-CoA => Coenzyme A + PA(18:1(11Z)/18:1(11Z)); catalyst: 1-acyl-sn-glycerol-3-phosphate acyltransferase (Agpat1)
4. Transport: PA(18:1(11Z)/18:1(11Z)) [Mitochondrial Outer Membrane] => PA(18:1(11Z)/18:1(11Z)) [Mitochondrial Inner Membrane]
5. Cytidine triphosphate + PA(18:1(11Z)/18:1(11Z)) => Pyrophosphate + CDP-DG(18:1(11Z)/18:1(11Z)); catalyst: Phosphatidate cytidylyltransferase (CdsA-RA); EC 2.7.7.41
6. CDP-DG(18:1(11Z)/18:1(11Z)) + Glycerol 3-phosphate => Cytidine monophosphate + PGP(18:1(11Z)/18:1(11Z)); catalyst: CDP-diacylglycerol--glycerol-3-phosphate 3-phosphatidyltransferase (PL D); EC 2.7.8.5
7. Water + PGP(18:1(11Z)/18:1(11Z)) => Phosphate + PG(18:1(11Z)/18:1(11Z)); catalyst: Phosphatidylglycerophosphatase and protein-tyrosine phosphatase 1 (PTPMT1)
8. CDP-DG(18:2(9Z,12Z)/20:4(8Z,11Z,14Z,17Z)) + PG(18:1(11Z)/18:1(11Z)) => Cytidine monophosphate + CL(18:1(11Z)/18:1(11Z)/18:2(9Z,12Z)/20:4(8Z,11Z,14Z,17Z)); catalyst: Probable cardiolipin synthase (CMP-forming) (CLS)

Linked pathways:
Glycolysis via Dihydroxyacetone phosphate

Proteins:
Phosphatidate cytidylyltransferase (CdsA-RA, B6IDT4); BcDNA.GH07066 (mino, Q9Y137); 1-acyl-sn-glycerol-3-phosphate acyltransferase (Agpat1, Q9VYJ4); Glycerol-3-phosphate dehydrogenase [NAD(+)], cytoplasmic (Gpdh, Q9VML0); CDP-diacylglycerol--glycerol-3-phosphate 3-phosphatidyltransferase (PL D, Q9VE36); Phosphatidylglycerophosphatase and protein-tyrosine phosphatase 1 (PTPMT1, Q9VCI6); Probable cardiolipin synthase (CMP-forming) (CLS, Q9VBN4)

Metabolites:
CDP-DG(18:1(11Z)/18:1(11Z)); CDP-DG(18:2(9Z,12Z)/20:4(8Z,11Z,14Z,17Z)); CL(18:1(11Z)/18:1(11Z)/18:2(9Z,12Z)/20:4(8Z,11Z,14Z,17Z)); Coenzyme A; Cytidine monophosphate; Cytidine triphosphate; Dihydroxyacetone phosphate; Glycerol 3-phosphate; Hydrogen Ion; LPA(18:1(11Z)/0:0); NAD; NADH; PA(18:1(11Z)/18:1(11Z)); PG(18:1(11Z)/18:1(11Z)); PGP(18:1(11Z)/18:1(11Z)); Phosphate; Pyrophosphate; Water; cis-Vaccenoyl-CoA

Summary:
Cardiolipin (CL) is an important component of the inner mitochondrial membrane where it constitutes about 20% of the total lipid composition. It is essential for the optimal function of numerous enzymes that are involved in mitochondrial energy metabolism (Wikipedia). Cardiolipin biosynthesis occurs mainly in the mitochondria, but there also exists an alternative synthesis route for CDP-diacylglycerol that takes place in the endoplasmic reticulum. This second route may supplement this pathway. All membrane-localized enzymes are coloured dark green in the image. First, dihydroxyacetone phosphate (or glycerone phosphate) from glycolysis is used by the cytosolic enzyme glycerol-3-phosphate dehydrogenase [NAD(+)] to synthesize sn-glycerol 3-phosphate. Second, the mitochondrial outer membrane enzyme glycerol-3-phosphate acyltransferase esterifies an acyl-group to the sn-1 position of sn-glycerol 3-phosphate to form 1-acyl-sn-glycerol 3-phosphate (lysophosphatidic acid or LPA). Third, the enzyme 1-acyl-sn-glycerol-3-phosphate acyltransferase converts LPA into phosphatidic acid (PA or 1,2-diacyl-sn-glycerol 3-phosphate) by esterifying an acyl-group to the sn-2 position of the glycerol backbone. PA is then transferred to the inner mitochondrial membrane to continue cardiolipin synthesis. Fourth, magnesium-dependent phosphatidate cytidylyltransferase catalyzes the conversion of PA into CDP-diacylglycerol. Fifth, CDP-diacylglycerol--glycerol-3-phosphate 3-phosphatidyltransferase synthesizes phosphatidylglycerophosphate (PGP). Sixth, phosphatidylglycerophosphatase and protein-tyrosine phosphatase dephosphorylates PGP to form phosphatidylglycerol (PG). Last, cardiolipin synthase catalyzes the synthesis of cardiolipin by transferring a phosphatidyl group from a second CDP-diacylglycerol to PG. It requires a divalent metal cation cofactor.

References:
PMID 21676256, PMID 22409430, PMID 21985965, PMID 10731132, PMID 12537568, PMID 12537572